cochliobolus_maize_leaf_community (niazchebuet/mazie_CH): Glycine, serine and threonine metabolism (part 3 of 3)
Organism: an organism or community that the file does not name
109 reactions and 159 genes.
The model file names no subsystems; reactions are grouped by the subsystem or pathway that their identifiers have in BiGG, VMH, KEGG or MetaCyc, so a group may be only a fragment of its pathway.

(continued) GRMZM2G109743 or GRMZM2G141256 or GRMZM2G053958 or GRMZM2G141256 or GRMZM2G147191 or GRMZM2G141256 or GRMZM2G076981 or GRMZM2G141256 or GRMZM2G006119 or GRMZM2G141256 or GRMZM2G025885 or GRMZM2G141256 or GRMZM2G018037 or GRMZM2G141256 or GRMZM2G041694 or GRMZM2G141256 or sca1 or GRMZM2G141256 or gpm720 or GRMZM2G141256 or GRMZM2G043602 or GRMZM2G141256 or GRMZM2G128146 or GRMZM2G141256 or gl8 or GRMZM2G141256 or fdh1 or GRMZM2G141256 or adh2 or GRMZM2G141256 or GRMZM2G047800 or GRMZM2G141256 or GRMZM2G087323 or GRMZM2G141256 or GRMZM2G149272 or GRMZM2G141256 or GRMZM2G005107 or GRMZM2G141256 or GRMZM2G065171 or GRMZM2G141256 or GRMZM2G108338 or GRMZM2G141256 or GRMZM2G351023 or GRMZM2G141256 or GRMZM2G069523 or GRMZM2G141256 or GRMZM2G003692 or GRMZM2G141256 or GRMZM2G308463 or GRMZM2G141256 or GRMZM2G066840 or GRMZM2G141256 or GRMZM2G154007 or GRMZM2G141256 or GRMZM2G397055 or GRMZM2G141256 or GRMZM2G141799 or GRMZM2G141256 or ts2 or GRMZM2G141256

100. choline,reduced-ferredoxin oxygen oxidoreductase
   2 H+ + Oxygen + 2 Reduced Ferredoxin + Choline => 2 H2O + 2 Oxidized Ferredoxin + Betaine Aldehyde  (compartment x)
   Genes: GRMZM2G156162

101. p-Cumic alcohol NADP+ oxidoreductase
   Betaine Aldehyde + NADP + H2O => Betaine + 2 H+ + NADPH  (compartment x)
   Genes: GRMZM2G135470

102. choline,reduced-ferredoxin oxygen oxidoreductase
   Oxygen + 2 H+ + 2 Reduced Ferredoxin + Choline => 2 H2O + 2 Oxidized Ferredoxin + Betaine Aldehyde  (d)
   Genes: GRMZM2G156162

103. p-cumic alcohol NAD+ oxidoreductase
   H2O + NAD + Betaine Aldehyde => Betaine + 2 H+ + NADH  (d)
   Genes: GRMZM2G135470

104. p-Cumic alcohol NADP+ oxidoreductase
   H2O + NADP + Betaine Aldehyde => 2 H+ + NADPH + Betaine  (d)
   Genes: GRMZM2G135470

105. choline,reduced-ferredoxin oxygen oxidoreductase
   2 H+ + Oxygen + 2 Reduced Ferredoxin + Choline => 2 H2O + 2 Oxidized Ferredoxin + Betaine Aldehyde  (nucleus)
   Genes: GRMZM2G156162

106. p-Cumic alcohol NADP+ oxidoreductase
   Betaine Aldehyde + H2O + NADP => Betaine + 2 H+ + NADPH  (nucleus)
   Genes: GRMZM2G135470

107. choline,reduced-ferredoxin oxygen oxidoreductase
   2 H+ + Oxygen + 2 Reduced Ferredoxin + Choline => 2 H2O + 2 Oxidized Ferredoxin + Betaine Aldehyde  (q)
   Genes: GRMZM2G156162

108. p-Cumic alcohol NADP+ oxidoreductase
   Betaine Aldehyde + H2O + NADP => Betaine + 2 H+ + NADPH  (q)
   Genes: GRMZM2G135470

109. choline dehydrogenase
   NAD + Choline <=> NADH + H+ + Betaine Aldehyde  (q)
   Genes: GRMZM2G070279 or GRMZM2G002304 or GRMZM2G070279 or GRMZM2G344911 or GRMZM2G070279 or GRMZM2G445384 or GRMZM2G070279 or GRMZM2G018251 or GRMZM2G070279 or GRMZM2G316789 or GRMZM2G070279 or GRMZM2G374313 or GRMZM2G070279 or GRMZM2G097981 or GRMZM2G070279 or GRMZM2G000586 or GRMZM2G070279 or GRMZM2G403313 or GRMZM2G070279 or GRMZM2G152258 or GRMZM2G070279 or GRMZM2G358051 or GRMZM2G070279 or GRMZM2G135277 or GRMZM2G070279 or GRMZM2G118183 or GRMZM2G070279 or GRMZM2G416110 or GRMZM2G070279 or GRMZM2G099696 or GRMZM2G070279 or GRMZM2G025243 or GRMZM2G070279 or GRMZM2G059361 or GRMZM2G070279 or GRMZM5G853065 or GRMZM2G070279 or GRMZM2G141256 or GRMZM2G070279 or GRMZM2G128577 or GRMZM2G070279 or GRMZM2G308351 or GRMZM2G070279 or GRMZM2G109743 or GRMZM2G070279 or GRMZM2G053958 or GRMZM2G070279 or GRMZM2G147191 or GRMZM2G070279 or GRMZM2G076981 or GRMZM2G070279 or GRMZM2G006119 or GRMZM2G070279 or GRMZM2G025885 or GRMZM2G070279 or GRMZM2G018037 or GRMZM2G070279 or GRMZM2G041694 or GRMZM2G070279 or sca1 or GRMZM2G070279 or gpm720 or GRMZM2G070279 or GRMZM2G043602 or GRMZM2G070279 or GRMZM2G128146 or GRMZM2G070279 or gl8 or GRMZM2G070279 or fdh1 or GRMZM2G070279 or adh2 or GRMZM2G070279 or GRMZM2G047800 or GRMZM2G070279 or GRMZM2G087323 or GRMZM2G070279 or GRMZM2G149272 or GRMZM2G070279 or GRMZM2G005107 or GRMZM2G070279 or GRMZM2G065171 or GRMZM2G070279 or GRMZM2G108338 or GRMZM2G070279 or GRMZM2G351023 or GRMZM2G070279 or GRMZM2G069523 or GRMZM2G070279 or GRMZM2G003692 or GRMZM2G070279 or GRMZM2G308463 or GRMZM2G070279 or GRMZM2G066840 or GRMZM2G070279 or GRMZM2G154007 or GRMZM2G070279 or GRMZM2G397055 or GRMZM2G070279 or GRMZM2G141799 or GRMZM2G070279 or ts2 or GRMZM2G070279 or GRMZM2G464885 or GRMZM2G070279 or GRMZM2G152981 or GRMZM2G070279 or GRMZM2G152975 or GRMZM2G070279 or GRMZM2G115442 or GRMZM2G070279 or adh1 or GRMZM2G070279 or GRMZM2G156739 or GRMZM2G002304 or GRMZM2G344911 or GRMZM2G002304 or GRMZM2G445384 or GRMZM2G002304 or GRMZM2G018251 or GRMZM2G002304 or GRMZM2G316789 or GRMZM2G002304 or GRMZM2G374313 or GRMZM2G002304 or GRMZM2G097981 or GRMZM2G002304 or GRMZM2G000586 or GRMZM2G002304 or GRMZM2G403313 or GRMZM2G002304 or GRMZM2G152258 or GRMZM2G002304 or GRMZM2G358051 or GRMZM2G002304 or GRMZM2G135277 or GRMZM2G002304 or GRMZM2G118183 or GRMZM2G002304 or GRMZM2G416110 or GRMZM2G002304 or GRMZM2G099696 or GRMZM2G002304 or GRMZM2G025243 or GRMZM2G002304 or GRMZM2G059361 or GRMZM2G002304 or GRMZM5G853065 or GRMZM2G002304 or GRMZM2G141256 or GRMZM2G002304 or GRMZM2G128577 or GRMZM2G002304 or GRMZM2G308351 or GRMZM2G002304 or GRMZM2G109743 or GRMZM2G002304 or GRMZM2G053958 or GRMZM2G002304 or GRMZM2G147191 or GRMZM2G002304 or GRMZM2G076981 or GRMZM2G002304 or GRMZM2G006119 or GRMZM2G002304 or GRMZM2G025885 or GRMZM2G002304 or GRMZM2G018037 or GRMZM2G002304 or GRMZM2G041694 or GRMZM2G002304 or sca1 or GRMZM2G002304 or gpm720 or GRMZM2G002304 or GRMZM2G043602 or GRMZM2G002304 or GRMZM2G128146 or GRMZM2G002304 or gl8 or GRMZM2G002304 or fdh1 or GRMZM2G002304 or adh2 or GRMZM2G002304 or GRMZM2G047800 or GRMZM2G002304 or GRMZM2G087323 or GRMZM2G002304 or GRMZM2G149272 or GRMZM2G002304 or GRMZM2G005107 or GRMZM2G002304 or GRMZM2G065171 or GRMZM2G002304 or GRMZM2G108338 or GRMZM2G002304 or GRMZM2G351023 or GRMZM2G002304 or GRMZM2G069523 or GRMZM2G002304 or GRMZM2G003692 or GRMZM2G002304 or GRMZM2G308463 or GRMZM2G002304 or GRMZM2G066840 or GRMZM2G002304 or GRMZM2G154007 or GRMZM2G002304 or GRMZM2G397055 or GRMZM2G002304 or GRMZM2G141799 or GRMZM2G002304 or ts2 or GRMZM2G002304 or GRMZM2G464885 or GRMZM2G002304 or GRMZM2G152981 or GRMZM2G002304 or GRMZM2G152975 or GRMZM2G002304 or GRMZM2G115442 or GRMZM2G002304 or adh1 or GRMZM2G002304 or GRMZM2G156739 or GRMZM2G344911 or GRMZM2G445384 or GRMZM2G344911 or GRMZM2G018251 or GRMZM2G344911 or GRMZM2G316789 or GRMZM2G344911 or GRMZM2G374313 or GRMZM2G344911 or GRMZM2G097981 or GRMZM2G344911 or GRMZM2G000586 or GRMZM2G344911 or GRMZM2G403313 or GRMZM2G344911 or GRMZM2G152258 or GRMZM2G344911 or GRMZM2G358051 or GRMZM2G344911 or GRMZM2G135277 or GRMZM2G344911 or GRMZM2G118183 or GRMZM2G344911 or GRMZM2G416110 or GRMZM2G344911 or GRMZM2G099696 or GRMZM2G344911 or GRMZM2G025243 or GRMZM2G344911 or GRMZM2G059361 or GRMZM2G344911 or GRMZM5G853065 or GRMZM2G344911 or GRMZM2G141256 or GRMZM2G344911 or GRMZM2G128577 or GRMZM2G344911 or GRMZM2G308351 or GRMZM2G344911 or GRMZM2G109743 or GRMZM2G344911 or GRMZM2G053958 or GRMZM2G344911 or GRMZM2G147191 or GRMZM2G344911 or GRMZM2G076981 or GRMZM2G344911 or GRMZM2G006119 or GRMZM2G344911 or GRMZM2G025885 or GRMZM2G344911 or GRMZM2G018037 or GRMZM2G344911 or GRMZM2G041694 or GRMZM2G344911 or sca1 or GRMZM2G344911 or gpm720 or GRMZM2G344911 or GRMZM2G043602 or GRMZM2G344911 or GRMZM2G128146 or GRMZM2G344911 or gl8 or GRMZM2G344911 or fdh1 or GRMZM2G344911 or adh2 or GRMZM2G344911 or GRMZM2G047800 or GRMZM2G344911 or GRMZM2G087323 or GRMZM2G344911 or GRMZM2G149272 or GRMZM2G344911 or GRMZM2G005107 or GRMZM2G344911 or GRMZM2G065171 or GRMZM2G344911 or GRMZM2G108338 or GRMZM2G344911 or GRMZM2G351023 or GRMZM2G344911 or GRMZM2G069523 or GRMZM2G344911 or GRMZM2G003692 or GRMZM2G344911 or GRMZM2G308463 or GRMZM2G344911 or GRMZM2G066840 or GRMZM2G344911 or GRMZM2G154007 or GRMZM2G344911 or GRMZM2G397055 or GRMZM2G344911 or GRMZM2G141799 or GRMZM2G344911 or ts2 or GRMZM2G344911 or GRMZM2G464885 or GRMZM2G344911 or GRMZM2G152981 or GRMZM2G344911 or GRMZM2G152975 or GRMZM2G344911 or GRMZM2G115442 or GRMZM2G344911 or adh1 or GRMZM2G344911 or GRMZM2G156739 or GRMZM2G445384 or GRMZM2G018251 or GRMZM2G445384 or GRMZM2G316789 or GRMZM2G445384 or GRMZM2G374313 or GRMZM2G445384 or GRMZM2G097981 or GRMZM2G445384 or GRMZM2G000586 or GRMZM2G445384 or GRMZM2G403313 or GRMZM2G445384 or GRMZM2G152258 or GRMZM2G445384 or GRMZM2G358051 or GRMZM2G445384 or GRMZM2G135277 or GRMZM2G445384 or GRMZM2G118183 or GRMZM2G445384 or GRMZM2G416110 or GRMZM2G445384 or GRMZM2G099696 or GRMZM2G445384 or GRMZM2G025243 or GRMZM2G445384 or GRMZM2G059361 or GRMZM2G445384 or GRMZM5G853065 or GRMZM2G445384 or GRMZM2G141256 or GRMZM2G445384 or GRMZM2G128577 or GRMZM2G445384 or GRMZM2G308351 or GRMZM2G445384 or GRMZM2G109743 or GRMZM2G445384 or GRMZM2G053958 or GRMZM2G445384 or GRMZM2G147191 or GRMZM2G445384 or GRMZM2G076981 or GRMZM2G445384 or GRMZM2G006119 or GRMZM2G445384 or GRMZM2G025885 or GRMZM2G445384 or GRMZM2G018037 or GRMZM2G445384 or GRMZM2G041694 or GRMZM2G445384 or sca1 or GRMZM2G445384 or gpm720 or GRMZM2G445384 or GRMZM2G043602 or GRMZM2G445384 or GRMZM2G128146 or GRMZM2G445384 or gl8 or GRMZM2G445384 or fdh1 or GRMZM2G445384 or adh2 or GRMZM2G445384 or GRMZM2G047800 or GRMZM2G445384 or GRMZM2G087323 or GRMZM2G445384 or GRMZM2G149272 or GRMZM2G445384 or GRMZM2G005107 or GRMZM2G445384 or GRMZM2G065171 or GRMZM2G445384 or GRMZM2G108338 or GRMZM2G445384 or GRMZM2G351023 or GRMZM2G445384 or GRMZM2G069523 or GRMZM2G445384 or GRMZM2G003692 or GRMZM2G445384 or GRMZM2G308463 or GRMZM2G445384 or GRMZM2G066840 or GRMZM2G445384 or GRMZM2G154007 or GRMZM2G445384 or GRMZM2G397055 or GRMZM2G445384 or GRMZM2G141799 or GRMZM2G445384 or ts2 or GRMZM2G445384 or GRMZM2G464885 or GRMZM2G445384 or GRMZM2G152981 or GRMZM2G445384 or GRMZM2G152975 or GRMZM2G445384 or GRMZM2G115442 or GRMZM2G445384 or adh1 or GRMZM2G445384 or GRMZM2G156739 or GRMZM2G018251 or GRMZM2G316789 or GRMZM2G018251 or GRMZM2G374313 or GRMZM2G018251 or GRMZM2G097981 or GRMZM2G018251 or GRMZM2G000586 or GRMZM2G018251 or GRMZM2G403313 or GRMZM2G018251 or GRMZM2G152258 or GRMZM2G018251 or GRMZM2G358051 or GRMZM2G018251 or GRMZM2G135277 or GRMZM2G018251 or GRMZM2G118183 or GRMZM2G018251 or GRMZM2G416110 or GRMZM2G018251 or GRMZM2G099696 or GRMZM2G018251 or GRMZM2G025243 or GRMZM2G018251 or GRMZM2G059361 or GRMZM2G018251 or GRMZM5G853065 or GRMZM2G018251 or GRMZM2G141256 or GRMZM2G018251 or GRMZM2G128577 or GRMZM2G018251 or GRMZM2G308351 or GRMZM2G018251 or GRMZM2G109743 or GRMZM2G018251 or GRMZM2G053958 or GRMZM2G018251 or GRMZM2G147191 or GRMZM2G018251 or GRMZM2G076981 or GRMZM2G018251 or GRMZM2G006119 or GRMZM2G018251 or GRMZM2G025885 or GRMZM2G018251 or GRMZM2G018037 or GRMZM2G018251 or GRMZM2G041694 or GRMZM2G018251 or sca1 or GRMZM2G018251 or gpm720 or GRMZM2G018251 or GRMZM2G043602 or GRMZM2G018251 or GRMZM2G128146 or GRMZM2G018251 or gl8 or GRMZM2G018251 or fdh1 or GRMZM2G018251 or adh2 or GRMZM2G018251 or GRMZM2G047800 or GRMZM2G018251 or GRMZM2G087323 or GRMZM2G018251 or GRMZM2G149272 or GRMZM2G018251 or GRMZM2G005107 or GRMZM2G018251 or GRMZM2G065171 or GRMZM2G018251 or GRMZM2G108338 or GRMZM2G018251 or GRMZM2G351023 or GRMZM2G018251 or GRMZM2G069523 or GRMZM2G018251 or GRMZM2G003692 or GRMZM2G018251 or GRMZM2G308463 or GRMZM2G018251 or GRMZM2G066840 or GRMZM2G018251 or GRMZM2G154007 or GRMZM2G018251 or GRMZM2G397055 or GRMZM2G018251 or GRMZM2G141799 or GRMZM2G018251 or ts2 or GRMZM2G018251 or GRMZM2G464885 or GRMZM2G018251 or GRMZM2G152981 or GRMZM2G018251 or GRMZM2G152975 or GRMZM2G018251 or GRMZM2G115442 or GRMZM2G018251 or adh1 or GRMZM2G018251 or GRMZM2G156739 or GRMZM2G316789 or GRMZM2G374313 or GRMZM2G316789 or GRMZM2G097981 or GRMZM2G316789 or GRMZM2G000586 or GRMZM2G316789 or GRMZM2G403313 or GRMZM2G316789 or GRMZM2G152258 or GRMZM2G316789 or GRMZM2G358051 or GRMZM2G316789 or GRMZM2G135277 or GRMZM2G316789 or GRMZM2G118183 or GRMZM2G316789 or GRMZM2G416110 or GRMZM2G316789 or GRMZM2G099696 or GRMZM2G316789 or GRMZM2G025243 or GRMZM2G316789 or GRMZM2G059361 or GRMZM2G316789 or GRMZM5G853065 or GRMZM2G316789 or GRMZM2G141256 or GRMZM2G316789 or GRMZM2G128577 or GRMZM2G316789 or GRMZM2G308351 or GRMZM2G316789 or GRMZM2G109743 or GRMZM2G316789 or GRMZM2G053958 or GRMZM2G316789 or GRMZM2G147191 or GRMZM2G316789 or GRMZM2G076981 or GRMZM2G316789 or GRMZM2G006119 or GRMZM2G316789 or GRMZM2G025885 or GRMZM2G316789 or GRMZM2G018037 or GRMZM2G316789 or GRMZM2G041694 or GRMZM2G316789 or sca1 or GRMZM2G316789 or gpm720 or GRMZM2G316789 or GRMZM2G043602 or GRMZM2G316789 or GRMZM2G128146 or GRMZM2G316789 or gl8 or GRMZM2G316789 or fdh1 or GRMZM2G316789 or adh2 or GRMZM2G316789 or GRMZM2G047800 or GRMZM2G316789 or GRMZM2G087323 or GRMZM2G316789 or GRMZM2G149272 or GRMZM2G316789 or GRMZM2G005107 or GRMZM2G316789 or GRMZM2G065171 or GRMZM2G316789 or GRMZM2G108338 or GRMZM2G316789 or GRMZM2G351023 or GRMZM2G316789 or GRMZM2G069523 or GRMZM2G316789 or GRMZM2G003692 or GRMZM2G316789 or GRMZM2G308463 or GRMZM2G316789 or GRMZM2G066840 or GRMZM2G316789 or GRMZM2G154007 or GRMZM2G316789 or GRMZM2G397055 or GRMZM2G316789 or GRMZM2G141799 or GRMZM2G316789 or ts2 or GRMZM2G316789 or GRMZM2G464885 or GRMZM2G316789 or GRMZM2G152981 or GRMZM2G316789 or GRMZM2G152975 or GRMZM2G316789 or GRMZM2G115442 or GRMZM2G316789 or adh1 or GRMZM2G316789 or GRMZM2G156739 or GRMZM2G374313 or GRMZM2G097981 or GRMZM2G374313 or GRMZM2G000586 or GRMZM2G374313 or GRMZM2G403313 or GRMZM2G374313 or GRMZM2G152258 or GRMZM2G374313 or GRMZM2G358051 or GRMZM2G374313 or GRMZM2G135277 or GRMZM2G374313 or GRMZM2G118183 or GRMZM2G374313 or GRMZM2G416110 or GRMZM2G374313 or GRMZM2G099696 or GRMZM2G374313 or GRMZM2G025243 or GRMZM2G374313 or GRMZM2G059361 or GRMZM2G374313 or GRMZM5G853065 or GRMZM2G374313 or GRMZM2G141256 or GRMZM2G374313 or GRMZM2G128577 or GRMZM2G374313 or GRMZM2G308351 or GRMZM2G374313 or GRMZM2G109743 or GRMZM2G374313 or GRMZM2G053958 or GRMZM2G374313 or GRMZM2G147191 or GRMZM2G374313 or GRMZM2G076981 or GRMZM2G374313 or GRMZM2G006119 or GRMZM2G374313 or GRMZM2G025885 or GRMZM2G374313 or GRMZM2G018037 or GRMZM2G374313 or GRMZM2G041694 or GRMZM2G374313 or sca1 or GRMZM2G374313 or gpm720 or GRMZM2G374313 or GRMZM2G043602 or GRMZM2G374313 or GRMZM2G128146 or GRMZM2G374313 or gl8 or GRMZM2G374313 or fdh1 or GRMZM2G374313 or adh2 or GRMZM2G374313 or GRMZM2G047800 or GRMZM2G374313 or GRMZM2G087323 or GRMZM2G374313 or GRMZM2G149272 or GRMZM2G374313 or GRMZM2G005107 or GRMZM2G374313 or GRMZM2G065171 or GRMZM2G374313 or GRMZM2G108338 or GRMZM2G374313 or GRMZM2G351023 or GRMZM2G374313 or GRMZM2G069523 or GRMZM2G374313 or GRMZM2G003692 or GRMZM2G374313 or GRMZM2G308463 or GRMZM2G374313 or GRMZM2G066840 or GRMZM2G374313 or GRMZM2G154007 or GRMZM2G374313 or GRMZM2G397055 or GRMZM2G374313 or GRMZM2G141799 or GRMZM2G374313 or ts2 or GRMZM2G374313 or GRMZM2G464885 or GRMZM2G374313 or GRMZM2G152981 or GRMZM2G374313 or GRMZM2G152975 or GRMZM2G374313 or GRMZM2G115442 or GRMZM2G374313 or adh1 or GRMZM2G374313 or GRMZM2G156739 or GRMZM2G097981 or GRMZM2G000586 or GRMZM2G097981 or GRMZM2G403313 or GRMZM2G097981 or GRMZM2G152258 or GRMZM2G097981 or GRMZM2G358051 or GRMZM2G097981 or GRMZM2G135277 or GRMZM2G097981 or GRMZM2G118183 or GRMZM2G097981 or GRMZM2G416110 or GRMZM2G097981 or GRMZM2G099696 or GRMZM2G097981 or GRMZM2G025243 or GRMZM2G097981 or GRMZM2G059361 or GRMZM2G097981 or GRMZM5G853065 or GRMZM2G097981 or GRMZM2G141256 or GRMZM2G097981 or GRMZM2G128577 or GRMZM2G097981 or GRMZM2G308351 or GRMZM2G097981 or GRMZM2G109743 or GRMZM2G097981 or GRMZM2G053958 or GRMZM2G097981 or GRMZM2G147191 or GRMZM2G097981 or GRMZM2G076981 or GRMZM2G097981 or GRMZM2G006119 or GRMZM2G097981 or GRMZM2G025885 or GRMZM2G097981 or GRMZM2G018037 or GRMZM2G097981 or GRMZM2G041694 or GRMZM2G097981 or sca1 or GRMZM2G097981 or gpm720 or GRMZM2G097981 or GRMZM2G043602 or GRMZM2G097981 or GRMZM2G128146 or GRMZM2G097981 or gl8 or GRMZM2G097981 or fdh1 or GRMZM2G097981 or adh2 or GRMZM2G097981 or GRMZM2G047800 or GRMZM2G097981 or GRMZM2G087323 or GRMZM2G097981 or GRMZM2G149272 or GRMZM2G097981 or GRMZM2G005107 or GRMZM2G097981 or GRMZM2G065171 or GRMZM2G097981 or GRMZM2G108338 or GRMZM2G097981 or GRMZM2G351023 or GRMZM2G097981 or GRMZM2G069523 or GRMZM2G097981 or GRMZM2G003692 or GRMZM2G097981 or GRMZM2G308463 or GRMZM2G097981 or GRMZM2G066840 or GRMZM2G097981 or GRMZM2G154007 or GRMZM2G097981 or GRMZM2G397055 or GRMZM2G097981 or GRMZM2G141799 or GRMZM2G097981 or ts2 or GRMZM2G097981 or GRMZM2G464885 or GRMZM2G097981 or GRMZM2G152981 or GRMZM2G097981 or GRMZM2G152975 or GRMZM2G097981 or GRMZM2G115442 or GRMZM2G097981 or adh1 or GRMZM2G097981 or GRMZM2G156739 or GRMZM2G000586 or GRMZM2G403313 or GRMZM2G000586 or GRMZM2G152258 or GRMZM2G000586 or GRMZM2G358051 or GRMZM2G000586 or GRMZM2G135277 or GRMZM2G000586 or GRMZM2G118183 or GRMZM2G000586 or GRMZM2G416110 or GRMZM2G000586 or GRMZM2G099696 or GRMZM2G000586 or GRMZM2G025243 or GRMZM2G000586 or GRMZM2G059361 or GRMZM2G000586 or GRMZM5G853065 or GRMZM2G000586 or GRMZM2G141256 or GRMZM2G000586 or GRMZM2G128577 or GRMZM2G000586 or GRMZM2G308351 or GRMZM2G000586 or GRMZM2G109743 or GRMZM2G000586 or GRMZM2G053958 or GRMZM2G000586 or GRMZM2G147191 or GRMZM2G000586 or GRMZM2G076981 or GRMZM2G000586 or GRMZM2G006119 or GRMZM2G000586 or GRMZM2G025885 or GRMZM2G000586 or GRMZM2G018037 or GRMZM2G000586 or GRMZM2G041694 or GRMZM2G000586 or sca1 or GRMZM2G000586 or gpm720 or GRMZM2G000586 or GRMZM2G043602 or GRMZM2G000586 or GRMZM2G128146 or GRMZM2G000586 or gl8 or GRMZM2G000586 or fdh1 or GRMZM2G000586 or adh2 or GRMZM2G000586 or GRMZM2G047800 or GRMZM2G000586 or GRMZM2G087323 or GRMZM2G000586 or GRMZM2G149272 or GRMZM2G000586 or GRMZM2G005107 or GRMZM2G000586 or GRMZM2G065171 or GRMZM2G000586 or GRMZM2G108338 or GRMZM2G000586 or GRMZM2G351023 or GRMZM2G000586 or GRMZM2G069523 or GRMZM2G000586 or GRMZM2G003692 or GRMZM2G000586 or GRMZM2G308463 or GRMZM2G000586 or GRMZM2G066840 or GRMZM2G000586 or GRMZM2G154007 or GRMZM2G000586 or GRMZM2G397055 or GRMZM2G000586 or GRMZM2G141799 or GRMZM2G000586 or ts2 or GRMZM2G000586 or GRMZM2G464885 or GRMZM2G000586 or GRMZM2G152981 or GRMZM2G000586 or GRMZM2G152975 or GRMZM2G000586 or GRMZM2G115442 or GRMZM2G000586 or adh1 or GRMZM2G000586 or GRMZM2G156739 or GRMZM2G403313 or GRMZM2G152258 or GRMZM2G403313 or GRMZM2G358051 or GRMZM2G403313 or GRMZM2G135277 or GRMZM2G403313 or GRMZM2G118183 or GRMZM2G403313 or GRMZM2G416110 or GRMZM2G403313 or GRMZM2G099696 or GRMZM2G403313 or GRMZM2G025243 or GRMZM2G403313 or GRMZM2G059361 or GRMZM2G403313 or GRMZM5G853065 or GRMZM2G403313 or GRMZM2G141256 or GRMZM2G403313 or GRMZM2G128577 or GRMZM2G403313 or GRMZM2G308351 or GRMZM2G403313 or GRMZM2G109743 or GRMZM2G403313 or GRMZM2G053958 or GRMZM2G403313 or GRMZM2G147191 or GRMZM2G403313 or GRMZM2G076981 or GRMZM2G403313 or GRMZM2G006119 or GRMZM2G403313 or GRMZM2G025885 or GRMZM2G403313 or GRMZM2G018037 or GRMZM2G403313 or GRMZM2G041694 or GRMZM2G403313 or sca1 or GRMZM2G403313 or gpm720 or GRMZM2G403313 or GRMZM2G043602 or GRMZM2G403313 or GRMZM2G128146 or GRMZM2G403313 or gl8 or GRMZM2G403313 or fdh1 or GRMZM2G403313 or adh2 or GRMZM2G403313 or GRMZM2G047800 or GRMZM2G403313 or GRMZM2G087323 or GRMZM2G403313 or GRMZM2G149272 or GRMZM2G403313 or GRMZM2G005107 or GRMZM2G403313 or GRMZM2G065171 or GRMZM2G403313 or GRMZM2G108338 or GRMZM2G403313 or GRMZM2G351023 or GRMZM2G403313 or GRMZM2G069523 or GRMZM2G403313 or GRMZM2G003692 or GRMZM2G403313 or GRMZM2G308463 or GRMZM2G403313 or GRMZM2G066840 or GRMZM2G403313 or GRMZM2G154007 or GRMZM2G403313 or GRMZM2G397055 or GRMZM2G403313 or GRMZM2G141799 or GRMZM2G403313 or ts2 or GRMZM2G403313 or GRMZM2G464885 or GRMZM2G403313 or GRMZM2G152981 or GRMZM2G403313 or GRMZM2G152975 or GRMZM2G403313 or GRMZM2G115442 or GRMZM2G403313 or adh1 or GRMZM2G403313 or GRMZM2G156739 or GRMZM2G152258 or GRMZM2G358051 or GRMZM2G152258 or GRMZM2G135277 or GRMZM2G152258 or GRMZM2G118183 or GRMZM2G152258 or GRMZM2G416110 or GRMZM2G152258 or GRMZM2G099696 or GRMZM2G152258 or GRMZM2G025243 or GRMZM2G152258 or GRMZM2G059361 or GRMZM2G152258 or GRMZM5G853065 or GRMZM2G152258 or GRMZM2G141256 or GRMZM2G152258 or GRMZM2G128577 or GRMZM2G152258 or GRMZM2G308351 or GRMZM2G152258 or GRMZM2G109743 or GRMZM2G152258 or GRMZM2G053958 or GRMZM2G152258 or GRMZM2G147191 or GRMZM2G152258 or GRMZM2G076981 or GRMZM2G152258 or GRMZM2G006119 or GRMZM2G152258 or GRMZM2G025885 or GRMZM2G152258 or GRMZM2G018037 or GRMZM2G152258 or GRMZM2G041694 or GRMZM2G152258 or sca1 or GRMZM2G152258 or gpm720 or GRMZM2G152258 or GRMZM2G043602 or GRMZM2G152258 or GRMZM2G128146 or GRMZM2G152258 or gl8 or GRMZM2G152258 or fdh1 or GRMZM2G152258 or adh2 or GRMZM2G152258 or GRMZM2G047800 or GRMZM2G152258 or GRMZM2G087323 or GRMZM2G152258 or GRMZM2G149272 or GRMZM2G152258 or GRMZM2G005107 or GRMZM2G152258 or GRMZM2G065171 or GRMZM2G152258 or GRMZM2G108338 or GRMZM2G152258 or GRMZM2G351023 or GRMZM2G152258 or GRMZM2G069523 or GRMZM2G152258 or GRMZM2G003692 or GRMZM2G152258 or GRMZM2G308463 or GRMZM2G152258 or GRMZM2G066840 or GRMZM2G152258 or GRMZM2G154007 or GRMZM2G152258 or GRMZM2G397055 or GRMZM2G152258 or GRMZM2G141799 or GRMZM2G152258 or ts2 or GRMZM2G152258 or GRMZM2G464885 or GRMZM2G152258 or GRMZM2G152981 or GRMZM2G152258 or GRMZM2G152975 or GRMZM2G152258 or GRMZM2G115442 or GRMZM2G152258 or adh1 or GRMZM2G152258 or GRMZM2G156739 or GRMZM2G358051 or GRMZM2G135277 or GRMZM2G358051 or GRMZM2G118183 or GRMZM2G358051 or GRMZM2G416110 or GRMZM2G358051 or GRMZM2G099696 or GRMZM2G358051 or GRMZM2G025243 or GRMZM2G358051 or GRMZM2G059361 or GRMZM2G358051 or GRMZM5G853065 or GRMZM2G358051 or GRMZM2G141256 or GRMZM2G358051 or GRMZM2G128577 or GRMZM2G358051 or GRMZM2G308351 or GRMZM2G358051 or GRMZM2G109743 or GRMZM2G358051 or GRMZM2G053958 or GRMZM2G358051 or GRMZM2G147191 or GRMZM2G358051 or GRMZM2G076981 or GRMZM2G358051 or GRMZM2G006119 or GRMZM2G358051 or GRMZM2G025885 or GRMZM2G358051 or GRMZM2G018037 or GRMZM2G358051 or GRMZM2G041694 or GRMZM2G358051 or sca1 or GRMZM2G358051 or gpm720 or GRMZM2G358051 or GRMZM2G043602 or GRMZM2G358051 or GRMZM2G128146 or GRMZM2G358051 or gl8 or GRMZM2G358051 or fdh1 or GRMZM2G358051 or adh2 or GRMZM2G358051 or GRMZM2G047800 or GRMZM2G358051 or GRMZM2G087323 or GRMZM2G358051 or GRMZM2G149272 or GRMZM2G358051 or GRMZM2G005107 or GRMZM2G358051 or GRMZM2G065171 or GRMZM2G358051 or GRMZM2G108338 or GRMZM2G358051 or GRMZM2G351023 or GRMZM2G358051 or GRMZM2G069523 or GRMZM2G358051 or GRMZM2G003692 or GRMZM2G358051 or GRMZM2G308463 or GRMZM2G358051 or GRMZM2G066840 or GRMZM2G358051 or GRMZM2G154007 or GRMZM2G358051 or GRMZM2G397055 or GRMZM2G358051 or GRMZM2G141799 or GRMZM2G358051 or ts2 or GRMZM2G358051 or GRMZM2G464885 or GRMZM2G358051 or GRMZM2G152981 or GRMZM2G358051 or GRMZM2G152975 or GRMZM2G358051 or GRMZM2G115442 or GRMZM2G358051 or adh1 or GRMZM2G358051 or GRMZM2G156739 or GRMZM2G135277 or GRMZM2G118183 or GRMZM2G135277 or GRMZM2G416110 or GRMZM2G135277 or GRMZM2G099696 or GRMZM2G135277 or GRMZM2G025243 or GRMZM2G135277 or GRMZM2G059361 or GRMZM2G135277 or GRMZM5G853065 or GRMZM2G135277 or GRMZM2G141256 or GRMZM2G135277 or GRMZM2G128577 or GRMZM2G135277 or GRMZM2G308351 or GRMZM2G135277 or GRMZM2G109743 or GRMZM2G135277 or GRMZM2G053958 or GRMZM2G135277 or GRMZM2G147191 or GRMZM2G135277 or GRMZM2G076981 or GRMZM2G135277 or GRMZM2G006119 or GRMZM2G135277 or GRMZM2G025885 or GRMZM2G135277 or GRMZM2G018037 or GRMZM2G135277 or GRMZM2G041694 or GRMZM2G135277 or sca1 or GRMZM2G135277 or gpm720 or GRMZM2G135277 or GRMZM2G043602 or GRMZM2G135277 or GRMZM2G128146 or GRMZM2G135277 or gl8 or GRMZM2G135277 or fdh1 or GRMZM2G135277 or adh2 or GRMZM2G135277 or GRMZM2G047800 or GRMZM2G135277 or GRMZM2G087323 or GRMZM2G135277 or GRMZM2G149272 or GRMZM2G135277 or GRMZM2G005107 or GRMZM2G135277 or GRMZM2G065171 or GRMZM2G135277 or GRMZM2G108338 or GRMZM2G135277 or GRMZM2G351023 or GRMZM2G135277 or GRMZM2G069523 or GRMZM2G135277 or GRMZM2G003692 or GRMZM2G135277 or GRMZM2G308463 or GRMZM2G135277 or GRMZM2G066840 or GRMZM2G135277 or GRMZM2G154007 or GRMZM2G135277 or GRMZM2G397055 or GRMZM2G135277 or GRMZM2G141799 or GRMZM2G135277 or ts2 or GRMZM2G135277 or GRMZM2G464885 or GRMZM2G135277 or GRMZM2G152981 or GRMZM2G135277 or GRMZM2G152975 or GRMZM2G135277 or GRMZM2G115442 or GRMZM2G135277 or adh1 or GRMZM2G135277 or GRMZM2G156739 or GRMZM2G118183 or GRMZM2G416110 or GRMZM2G118183 or GRMZM2G099696 or GRMZM2G118183 or GRMZM2G025243 or GRMZM2G118183 or GRMZM2G059361 or GRMZM2G118183 or GRMZM5G853065 or GRMZM2G118183 or GRMZM2G141256 or GRMZM2G118183 or GRMZM2G128577 or GRMZM2G118183 or GRMZM2G308351 or GRMZM2G118183 or GRMZM2G109743 or GRMZM2G118183 or GRMZM2G053958 or GRMZM2G118183 or GRMZM2G147191 or GRMZM2G118183 or GRMZM2G076981 or GRMZM2G118183 or GRMZM2G006119 or GRMZM2G118183 or GRMZM2G025885 or GRMZM2G118183 or GRMZM2G018037 or GRMZM2G118183 or GRMZM2G041694 or GRMZM2G118183 or sca1 or GRMZM2G118183 or gpm720 or GRMZM2G118183 or GRMZM2G043602 or GRMZM2G118183 or GRMZM2G128146 or GRMZM2G118183 or gl8 or GRMZM2G118183 or fdh1 or GRMZM2G118183 or adh2 or GRMZM2G118183 or GRMZM2G047800 or GRMZM2G118183 or GRMZM2G087323 or GRMZM2G118183 or GRMZM2G149272 or GRMZM2G118183 or GRMZM2G005107 or GRMZM2G118183 or GRMZM2G065171 or GRMZM2G118183 or GRMZM2G108338 or GRMZM2G118183 or GRMZM2G351023 or GRMZM2G118183 or GRMZM2G069523 or GRMZM2G118183 or GRMZM2G003692 or GRMZM2G118183 or GRMZM2G308463 or GRMZM2G118183 or GRMZM2G066840 or GRMZM2G118183 or GRMZM2G154007 or GRMZM2G118183 or GRMZM2G397055 or GRMZM2G118183 or GRMZM2G141799 or GRMZM2G118183 or ts2 or GRMZM2G118183 or GRMZM2G464885 or GRMZM2G118183 or GRMZM2G152981 or GRMZM2G118183 or GRMZM2G152975 or GRMZM2G118183 or GRMZM2G115442 or GRMZM2G118183 or adh1 or GRMZM2G118183 or GRMZM2G156739 or GRMZM2G416110 or GRMZM2G099696 or GRMZM2G416110 or GRMZM2G025243 or GRMZM2G416110 or GRMZM2G059361 or GRMZM2G416110 or GRMZM5G853065 or GRMZM2G416110 or GRMZM2G141256 or GRMZM2G416110 or GRMZM2G128577 or GRMZM2G416110 or GRMZM2G308351 or GRMZM2G416110 or GRMZM2G109743 or GRMZM2G416110 or GRMZM2G053958 or GRMZM2G416110 or GRMZM2G147191 or GRMZM2G416110 or GRMZM2G076981 or GRMZM2G416110 or GRMZM2G006119 or GRMZM2G416110 or GRMZM2G025885 or GRMZM2G416110 or GRMZM2G018037 or GRMZM2G416110 or GRMZM2G041694 or GRMZM2G416110 or sca1 or GRMZM2G416110 or gpm720 or GRMZM2G416110 or GRMZM2G043602 or GRMZM2G416110 or GRMZM2G128146 or GRMZM2G416110 or gl8 or GRMZM2G416110 or fdh1 or GRMZM2G416110 or adh2 or GRMZM2G416110 or GRMZM2G047800 or GRMZM2G416110 or GRMZM2G087323 or GRMZM2G416110 or GRMZM2G149272 or GRMZM2G416110 or GRMZM2G005107 or GRMZM2G416110 or GRMZM2G065171 or GRMZM2G416110 or GRMZM2G108338 or GRMZM2G416110 or GRMZM2G351023 or GRMZM2G416110 or GRMZM2G069523 or GRMZM2G416110 or GRMZM2G003692 or GRMZM2G416110 or GRMZM2G308463 or GRMZM2G416110 or GRMZM2G066840 or GRMZM2G416110 or GRMZM2G154007 or GRMZM2G416110 or GRMZM2G397055 or GRMZM2G416110 or GRMZM2G141799 or GRMZM2G416110 or ts2 or GRMZM2G416110 or GRMZM2G464885 or GRMZM2G416110 or GRMZM2G152981 or GRMZM2G416110 or GRMZM2G152975 or GRMZM2G416110 or GRMZM2G115442 or GRMZM2G416110 or adh1 or GRMZM2G416110 or GRMZM2G156739 or GRMZM2G099696 or GRMZM2G025243 or GRMZM2G099696 or GRMZM2G059361 or GRMZM2G099696 or GRMZM5G853065 or GRMZM2G099696 or GRMZM2G141256 or GRMZM2G099696 or GRMZM2G128577 or GRMZM2G099696 or GRMZM2G308351 or GRMZM2G099696 or GRMZM2G109743 or GRMZM2G099696 or GRMZM2G053958 or GRMZM2G099696 or GRMZM2G147191 or GRMZM2G099696 or GRMZM2G076981 or GRMZM2G099696 or GRMZM2G006119 or GRMZM2G099696 or GRMZM2G025885 or GRMZM2G099696 or GRMZM2G018037 or GRMZM2G099696 or GRMZM2G041694 or GRMZM2G099696 or sca1 or GRMZM2G099696 or gpm720 or GRMZM2G099696 or GRMZM2G043602 or GRMZM2G099696 or GRMZM2G128146 or GRMZM2G099696 or gl8 or GRMZM2G099696 or fdh1 or GRMZM2G099696 or adh2 or GRMZM2G099696 or GRMZM2G047800 or GRMZM2G099696 or GRMZM2G087323 or GRMZM2G099696 or GRMZM2G149272 or GRMZM2G099696 or GRMZM2G005107 or GRMZM2G099696 or GRMZM2G065171 or GRMZM2G099696 or GRMZM2G108338 or GRMZM2G099696 or GRMZM2G351023 or GRMZM2G099696 or GRMZM2G069523 or GRMZM2G099696 or GRMZM2G003692 or GRMZM2G099696 or GRMZM2G308463 or GRMZM2G099696 or GRMZM2G066840 or GRMZM2G099696 or GRMZM2G154007 or GRMZM2G099696 or GRMZM2G397055 or GRMZM2G099696 or GRMZM2G141799 or GRMZM2G099696 or ts2 or GRMZM2G099696 or GRMZM2G464885 or GRMZM2G099696 or GRMZM2G152981 or GRMZM2G099696 or GRMZM2G152975 or GRMZM2G099696 or GRMZM2G115442 or GRMZM2G099696 or adh1 or GRMZM2G099696 or GRMZM2G156739 or GRMZM2G025243 or GRMZM2G059361 or GRMZM2G025243 or GRMZM5G853065 or GRMZM2G025243 or GRMZM2G141256 or GRMZM2G025243 or GRMZM2G128577 or GRMZM2G025243 or GRMZM2G308351 or GRMZM2G025243 or GRMZM2G109743 or GRMZM2G025243 or GRMZM2G053958 or GRMZM2G025243 or GRMZM2G147191 or GRMZM2G025243 or GRMZM2G076981 or GRMZM2G025243 or GRMZM2G006119 or GRMZM2G025243 or GRMZM2G025885 or GRMZM2G025243 or GRMZM2G018037 or GRMZM2G025243 or GRMZM2G041694 or GRMZM2G025243 or sca1 or GRMZM2G025243 or gpm720 or GRMZM2G025243 or GRMZM2G043602 or GRMZM2G025243 or GRMZM2G128146 or GRMZM2G025243 or gl8 or GRMZM2G025243 or fdh1 or GRMZM2G025243 or adh2 or GRMZM2G025243 or GRMZM2G047800 or GRMZM2G025243 or GRMZM2G087323 or GRMZM2G025243 or GRMZM2G149272 or GRMZM2G025243 or GRMZM2G005107 or GRMZM2G025243 or GRMZM2G065171 or GRMZM2G025243 or GRMZM2G108338 or GRMZM2G025243 or GRMZM2G351023 or GRMZM2G025243 or GRMZM2G069523 or GRMZM2G025243 or GRMZM2G003692 or GRMZM2G025243 or GRMZM2G308463 or GRMZM2G025243 or GRMZM2G066840 or GRMZM2G025243 or GRMZM2G154007 or GRMZM2G025243 or GRMZM2G397055 or GRMZM2G025243 or GRMZM2G141799 or GRMZM2G025243 or ts2 or GRMZM2G025243 or GRMZM2G464885 or GRMZM2G025243 or GRMZM2G152981 or GRMZM2G025243 or GRMZM2G152975 or GRMZM2G025243 or GRMZM2G115442 or GRMZM2G025243 or adh1 or GRMZM2G025243 or GRMZM2G156739 or GRMZM2G059361 or GRMZM5G853065 or GRMZM2G059361 or GRMZM2G141256 or GRMZM2G059361 or GRMZM2G128577 or GRMZM2G059361 or GRMZM2G308351 or GRMZM2G059361 or GRMZM2G109743 or GRMZM2G059361 or GRMZM2G053958 or GRMZM2G059361 or GRMZM2G147191 or GRMZM2G059361 or GRMZM2G076981 or GRMZM2G059361 or GRMZM2G006119 or GRMZM2G059361 or GRMZM2G025885 or GRMZM2G059361 or GRMZM2G018037 or GRMZM2G059361 or GRMZM2G041694 or GRMZM2G059361 or sca1 or GRMZM2G059361 or gpm720 or GRMZM2G059361 or GRMZM2G043602 or GRMZM2G059361 or GRMZM2G128146 or GRMZM2G059361 or gl8 or GRMZM2G059361 or fdh1 or GRMZM2G059361 or adh2 or GRMZM2G059361 or GRMZM2G047800 or GRMZM2G059361 or GRMZM2G087323 or GRMZM2G059361 or GRMZM2G149272 or GRMZM2G059361 or GRMZM2G005107 or GRMZM2G059361 or GRMZM2G065171 or GRMZM2G059361 or GRMZM2G108338 or GRMZM2G059361 or GRMZM2G351023 or GRMZM2G059361 or GRMZM2G069523 or GRMZM2G059361 or GRMZM2G003692 or GRMZM2G059361 or GRMZM2G308463 or GRMZM2G059361 or GRMZM2G066840 or GRMZM2G059361 or GRMZM2G154007 or GRMZM2G059361 or GRMZM2G397055 or GRMZM2G059361 or GRMZM2G141799 or GRMZM2G059361 or ts2 or GRMZM2G059361 or GRMZM2G464885 or GRMZM2G059361 or GRMZM2G152981 or GRMZM2G059361 or GRMZM2G152975 or GRMZM2G059361 or GRMZM2G115442 or GRMZM2G059361 or adh1 or GRMZM2G059361 or GRMZM2G156739 or GRMZM5G853065 or GRMZM2G141256 or GRMZM5G853065 or GRMZM2G128577 or GRMZM5G853065 or GRMZM2G308351 or GRMZM5G853065 or GRMZM2G109743 or GRMZM5G853065 or GRMZM2G053958 or GRMZM5G853065 or GRMZM2G147191 or GRMZM5G853065 or GRMZM2G076981 or GRMZM5G853065 or GRMZM2G006119 or GRMZM5G853065 or GRMZM2G025885 or GRMZM5G853065 or GRMZM2G018037 or GRMZM5G853065 or GRMZM2G041694 or GRMZM5G853065 or sca1 or GRMZM5G853065 or gpm720 or GRMZM5G853065 or GRMZM2G043602 or GRMZM5G853065 or GRMZM2G128146 or GRMZM5G853065 or gl8 or GRMZM5G853065 or fdh1 or GRMZM5G853065 or adh2 or GRMZM5G853065 or GRMZM2G047800 or GRMZM5G853065 or GRMZM2G087323 or GRMZM5G853065 or GRMZM2G149272 or GRMZM5G853065 or GRMZM2G005107 or GRMZM5G853065 or GRMZM2G065171 or GRMZM5G853065 or GRMZM2G108338 or GRMZM5G853065 or GRMZM2G351023 or GRMZM5G853065 or GRMZM2G069523 or GRMZM5G853065 or GRMZM2G003692 or GRMZM5G853065 or GRMZM2G308463 or GRMZM5G853065 or GRMZM2G066840 or GRMZM5G853065 or GRMZM2G154007 or GRMZM5G853065 or GRMZM2G397055 or GRMZM5G853065 or GRMZM2G141799 or GRMZM5G853065 or ts2 or GRMZM5G853065 or GRMZM2G464885 or GRMZM5G853065 or GRMZM2G152981 or GRMZM5G853065 or GRMZM2G152975 or GRMZM5G853065 or GRMZM2G115442 or GRMZM5G853065 or adh1 or GRMZM5G853065 or GRMZM2G156739 or GRMZM2G141256 or GRMZM2G128577 or GRMZM2G141256 or GRMZM2G308351 or GRMZM2G141256 or

(continued) GRMZM2G109743 or GRMZM2G141256 or GRMZM2G053958 or GRMZM2G141256 or GRMZM2G147191 or GRMZM2G141256 or GRMZM2G076981 or GRMZM2G141256 or GRMZM2G006119 or GRMZM2G141256 or GRMZM2G025885 or GRMZM2G141256 or GRMZM2G018037 or GRMZM2G141256 or GRMZM2G041694 or GRMZM2G141256 or sca1 or GRMZM2G141256 or gpm720 or GRMZM2G141256 or GRMZM2G043602 or GRMZM2G141256 or GRMZM2G128146 or GRMZM2G141256 or gl8 or GRMZM2G141256 or fdh1 or GRMZM2G141256 or adh2 or GRMZM2G141256 or GRMZM2G047800 or GRMZM2G141256 or GRMZM2G087323 or GRMZM2G141256 or GRMZM2G149272 or GRMZM2G141256 or GRMZM2G005107 or GRMZM2G141256 or GRMZM2G065171 or GRMZM2G141256 or GRMZM2G108338 or GRMZM2G141256 or GRMZM2G351023 or GRMZM2G141256 or GRMZM2G069523 or GRMZM2G141256 or GRMZM2G003692 or GRMZM2G141256 or GRMZM2G308463 or GRMZM2G141256 or GRMZM2G066840 or GRMZM2G141256 or GRMZM2G154007 or GRMZM2G141256 or GRMZM2G397055 or GRMZM2G141256 or GRMZM2G141799 or GRMZM2G141256 or ts2 or GRMZM2G141256